Fatty acid elongation in an organism or community that the file does not name
Subsystem of Faecalibacterium_SEED_model (itsamit/Type-2-diabetes), a genome-scale metabolic model of an organism or community that the file does not name. It holds 6 reactions and 1 gene.
The model file names no subsystems; reactions are grouped by the subsystem or pathway that their identifiers have in BiGG, VMH, KEGG or MetaCyc, so a group may be only a fragment of its pathway.

1. Hexanoyl-CoA:acetyl-CoA C-acyltransferase (rxn03248_c0), EC 2.3.1.16
   Acetyl-CoA + Hexanoyl-CoA <-> CoA + 3-Oxooctanoyl-CoA  (cytosol_0)
   Genes: fig|6666666.1102738.peg.319

2. Octanoyl-CoA:acetyl-CoA C-acyltransferase (rxn02680_c0), EC 2.3.1.16
   Acetyl-CoA + Octanoyl-CoA <-> CoA + 3-Oxodecanoyl-CoA  (cytosol_0)
   Genes: fig|6666666.1102738.peg.319

3. myristoyl-CoA:acetylCoA C-myristoyltransferase (rxn02804_c0), EC 2.3.1.155, 2.3.1.16
   Acetyl-CoA + Myristoyl-CoA <-> CoA + 3-Oxopalmitoyl-CoA  (cytosol_0)
   Genes: fig|6666666.1102738.peg.319

4. Decanoyl-CoA:acetyl-CoA C-acyltransferase (rxn03243_c0), EC 2.3.1.16
   Acetyl-CoA + Decanoyl-CoA <-> CoA + 3-Oxododecanoyl-CoA  (cytosol_0)
   Genes: fig|6666666.1102738.peg.319

5. butanoyl CoA acetyl CoA C butanoyltransferase (rxn00874_c0), EC 2.3.1.16, 2.3.1.9
   Acetyl-CoA + Butyryl-CoA <-> CoA + 3-Oxohexanoyl-CoA  (cytosol_0)
   Genes: fig|6666666.1102738.peg.319 or fig|6666666.1102738.peg.319

6. Lauroyl-CoA:acetyl-CoA C-acyltransferase (rxn06510_c0), EC 2.3.1.16
   Acetyl-CoA + Lauroyl-CoA <-> CoA + 3-Oxotetradecanoyl-CoA  (cytosol_0)
   Genes: fig|6666666.1102738.peg.319